One subsystem of 1965551.0 (lanl/friendlyNets), a genome-scale metabolic model of Faecalibacterium sp. An122: 6 reactions and 5 genes.
The model file names no subsystems; reactions are grouped by the subsystem or pathway that their identifiers have in BiGG, VMH, KEGG or MetaCyc, so a group may be only a fragment of its pathway.

- L-Malate <-> H2O + Fumarate in the cytosol. (S)-malate hydro-lyase (fumarate-forming) (EC 4.2.1.2), encoded by WP_087248319.1 or WP_087385158.1.
- Isocitrate + NADP <-> NADPH + H+ + Oxalosuccinate in the cytosol. Isocitrate:NADP+ oxidoreductase (decarboxylating) (EC 1.1.1.42), encoded by WP_087247760.1.
- Oxalosuccinate + H+ -> 2-Oxoglutarate + CO2 in the cytosol. oxalosuccinate carboxy-lyase (2-oxoglutarate-forming) (EC 1.1.1.42, 4.1.1.-), encoded by WP_087247760.1.
- Isocitrate <-> cis-Aconitate + H2O in the cytosol. isocitrate hydro-lyase (cis-aconitate-forming) (EC 4.2.1.3), encoded by WP_242957041.1.
- Citrate <-> H2O + cis-Aconitate in the cytosol. citrate hydro-lyase (cis-aconitate-forming) (EC 4.2.1.3, 4.2.1.4), encoded by WP_242957041.1.
- H2O + Acetyl-CoA + Oxaloacetate -> CoA + H+ + Citrate in the cytosol. acetyl-CoA:oxaloacetate C-acetyltransferase (thioester-hydrolysing) (EC 2.3.3.1, 2.3.3.16, 2.3.3.3), encoded by WP_087382601.1.

Subsystem: Citrate cycle (TCA cycle)